One subsystem of Path2Models BMID000000140621, a genome-scale metabolic model of Azorhizobium caulinodans (strain ATCC 43989 / DSM 5975 / ORS 571): 15 reactions and 28 genes.
The model assigns no subsystems; reactions are grouped by the KEGG pathway of their KEGG reaction, so a group may be only a fragment of its pathway. Arrows are two-way because the pipeline did not curate directions.

1. O3-acetyl-L-serine:hydrogen-sulfide 2-amino-2-carboxyethyltransferase, EC 2.5.1.47, 2.5.1.49, 2.5.1.65, 4.2.99.8
   acetate + L-cysteine zwitterion <=> O-acetyl-L-serine zwitterion + hydrogen sulfide  (intracellular)
   Genes: AZC_0027 or AZC_0709 or AZC_2825 or MetaCyc_GJF3_27_MONOMER or MetaCyc_GJF3_718_MONOMER or MetaCyc_GJF3_2859_MONOMER

2. acetyl-CoA:L-serine O-acetyltransferase, EC 2.3.1.30
   CoA + O-acetyl-L-serine zwitterion <=> acetyl-CoA(4-) + L-serine  (intracellular)
   Genes: AZC_3388 or AZC_3460 or MetaCyc_GJF3_3426_MONOMER or MetaCyc_GJF3_3498_MONOMER

3. O4-succinyl-L-homoserine:hydrogen sulfide S-(3-amino-3-carboxypropyl)transferase, EC 2.5.1.-, 2.5.1.48, 4.2.99.9
   O-succinyl-L-homoserinate(1-) + hydrogen sulfide <=> homocysteine zwitterion + succinate(2-)  (intracellular)
   Genes: AZC_4021 or MetaCyc_GJF3_4068_MONOMER

4. hydrogen-sulfide:NADP+ oxidoreductase, EC 1.8.1.2, 1.8.2.2
   3 H2O + 3 NADP(+) + hydrogen sulfide <=> 3 H(+) + 3 NADPH + HSO(3)(-)  (intracellular)
   Genes: AZC_0680 or AZC_0925 or AZC_1828 or MetaCyc_GJF3_689_MONOMER or MetaCyc_GJF3_939_MONOMER or MetaCyc_GJF3_1852_MONOMER

5. adenosine 3',5'-bisphosphate,sulfite:oxidized-thioredoxin oxidoreductase (3'-phosphoadenosine-5'-phosphosulfate -forming), EC 1.8.4.8
   H(+) + thioredoxin disulfide + adenosine 3',5'-bisphosphate + HSO(3)(-) <=> thioredoxin + 3'-phosphoadenosine-5'-phosphosulfate  (intracellular)
   Genes: AZC_0923 or MetaCyc_GJF3_689_MONOMER or MetaCyc_GJF3_937_MONOMER or MetaCyc_GJF3_939_MONOMER or MetaCyc_GJF3_1852_MONOMER

6. ATP:adenylylsulfate 3'-phosphotransferase, EC 2.7.1.25
   H(+) + 3'-phosphoadenosine-5'-phosphosulfate + ADP <=> adenosine 5'-phosphosulfate + ATP  (intracellular)
   Genes: AZC_0928 or AZC_1082 or MetaCyc_GJF3_942_MONOMER

7. ATP:sulfate adenylyltransferase, EC 2.7.7.4
   H(+) + ATP + sulfate <=> diphosphate(3-) + adenosine 5'-phosphosulfate  (intracellular)
   Genes: AZC_0927 or AZC_0928 or MetaCyc_GJF3_941_MONOMER

8. 3'-Phospho-5'-adenylyl sulfate 3'-phosphohydrolase, EC 3.1.3.7
   H2O + 3'-phosphoadenosine-5'-phosphosulfate <=> adenosine 5'-phosphosulfate + phosphate  (intracellular)
   Genes: AZC_1082 or AZC_0928

9. ADP:sulfate adenylyltransferase, EC 2.7.7.5
   H(+) + sulfate + ADP <=> adenosine 5'-phosphosulfate + phosphate  (intracellular)
   Genes: AZC_0927 or AZC_0928

10. Adenylylsulfate sulfohydrolase, EC 3.6.2.1
   H2O + adenosine 5'-phosphosulfate <=> 2 H(+) + AMP + sulfate  (intracellular)
   Genes: AZC_0927 or AZC_0928

11. Sulfite:oxygen oxidoreductase, EC 1.8.3.1
   H2O + dioxygen + HSO(3)(-) <=> H(+) + hydrogen peroxide + sulfate  (intracellular)
   Genes: MetaCyc_GJF3_3203_MONOMER

12. Hydrogen-sulfide:ferredoxin oxidoreductase, EC 1.8.7.1
   8 H(+) + 3 reduced ferredoxin + HSO(3)(-) <=> 3 oxidized ferredoxin + 3 H2O + hydrogen sulfide  (intracellular)
   Genes: AZC_0680 or AZC_0925 or AZC_1828 or MetaCyc_GJF3_689_MONOMER or MetaCyc_GJF3_939_MONOMER or MetaCyc_GJF3_1852_MONOMER

13. hydrogen-sulfide:acceptor oxidoreductase, EC 1.8.99.1
   3 H2O + hydrogen sulfide + an oxidized electron acceptor <=> 6 H(+) + AH2 + HSO(3)(-)  (intracellular)
   Genes: AZC_0680 or AZC_0925 or AZC_1828 or MetaCyc_GJF3_689_MONOMER or MetaCyc_GJF3_939_MONOMER or MetaCyc_GJF3_1852_MONOMER

14. methanesulfonate,NADH:oxygen oxidoreductase, EC 1.14.13.111
   H2O + formaldehyde + NAD(+) + HSO(3)(-) <=> H(+) + NADH(2-) + methanesulfonate + dioxygen  (intracellular)
   Genes: MetaCyc_GJF3_2744_MONOMER or MetaCyc_GJF3_3194_MONOMER

15. alkanesulfonate, reduced-FMN:oxygen oxidoreductase, EC 1.14.14.5
   2 H(+) + H2O + aldehyde + flavin mononucleotide + HSO(3)(-) <=> FMNH2 + dioxygen + an alkanesulfonate  (intracellular)
   Genes: MetaCyc_GJF3_2744_MONOMER or MetaCyc_GJF3_3194_MONOMER

Subsystem: Sulfur metabolism